Starch and sucrose metabolism in Salmonella enterica subsp enterica serovar Montevideo str 4441 H
Subsystem of AGORA2 Salmonella enterica subsp enterica serovar Montevideo str 4441 H, a genome-scale metabolic model of Salmonella enterica subsp enterica serovar Montevideo str 4441 H, version 2.01. It holds 23 reactions and 27 genes.

reaction | equation | compartment | EC | gene rule | PMID
Amylomaltase (maltotriose) | Maltose + maltotriose -> D-glucose + Maltotetraose | cytosol | 2.4.1.25 | SEEM41H_RS07570 | -
beta-glucosidase (methyl-alpha-D-glucoside) | Water + alpha-Methyl-D-glucoside <-> D-glucose + methanol | cytosol | 3.2.1.21 | WP_000871545.1 or SEEM41H_RS01395 | -
beta-glucosidase | Water + beta-Methylglucoside <-> D-glucose + methanol | cytosol | 3.2.1.21 | WP_000871545.1 or SEEM41H_RS01395 | -
Sucrose:sucrose 1F-beta-D-fructosyltransferase | 2 Sucrose <-> 1F-beta-D-Fructosylsucrose + D-glucose | cytosol | - | SEEM41H_RS17785 or WP_000191414.1 | -
Amylomaltase (maltotetraose) | Maltose + Maltotetraose -> D-glucose + maltopentaose | cytosol | 2.4.1.25 | SEEM41H_RS07570 | -
Amylomaltase (maltopentaose) | Maltose + maltopentaose -> D-glucose + Maltohexaose | cytosol | 2.4.1.25 | SEEM41H_RS07570 | -
Amylomaltase (maltohexaose) | Maltose + Maltohexaose -> D-glucose + maltoheptaose | cytosol | 2.4.1.25 | SEEM41H_RS07570 | -
Maltodextrin phosphorylase (maltoheptaose) | maltoheptaose + hydrogenphosphate <-> D-Glucose 1-phosphate + Maltohexaose | cytosol | 2.4.1.1 | WP_000082250.1 or SEEM41H_RS07565 | -
3 phospho D glyceroyl phosphate alpha D glucose 1 phosphate 6 phosphotransferase | 3-Phospho-D-glyceroyl phosphate + D-Glucose 1-phosphate <-> 3-Phospho-D-glycerate + Alpha-D-Glucose 1,6-bisphosphate | cytosol | - | SEEM41H_RS21040 | -
Maltodextrin phosphorylase (maltopentaose) | maltopentaose + hydrogenphosphate <-> D-Glucose 1-phosphate + Maltotetraose | cytosol | 2.4.1.1 | SEEM41H_RS07565 or WP_000082250.1 | -
Maltodextrin phosphorylase (maltohexaose) | Maltohexaose + hydrogenphosphate <-> D-Glucose 1-phosphate + maltopentaose | cytosol | 2.4.1.1 | SEEM41H_RS07565 or WP_000082250.1 | -
1,4-beta-D-Glucan glucohydrolase | cellobiose + Water -> 2 D-glucose | cytosol | 3.2.1.21 | WP_000871545.1 or SEEM41H_RS01395 | -
beta-glucoside kinase, cellobiose kinase | ATP + cellobiose -> 6-Phospho-beta-D-glucosyl-(1,4)-D-glucose + ADP + proton | cytosol | - | SEEM41H_RS16750 or WP_001257338.1 | -
glycogen synthase (ADPGlc) | ADP alpha-D-glucoside(2-) -> ADP + Glycogen + proton | cytosol | 2.4.1.21 | SEEM41H_RS07490 | -
glycogen phosphorylase | Glycogen + hydrogenphosphate -> D-Glucose 1-phosphate | cytosol | - | (SEEM41H_RS07565 or WP_000082250.1) or (WP_000993420.1 or SEEM41H_RS07495) | -
Alpha-Glucosidase | Water + Maltose -> 2 D-glucose | cytosol | 3.2.1.20 | WP_001087018.1 or SEEM41H_RS05135 | -
maltose-6-phosphate hydrolase | Water + Maltose 6-phosphate -> D-Glucose 6-phosphate + D-glucose | cytosol | 3.2.1.122 | - | -
alpha,alpha-trehalose-phosphate synthase (UDP-forming) | D-Glucose 6-phosphate + UDPglucose -> proton + alpha,alpha-Trehalose 6-phosphate + UDP | cytosol | 2.4.1.15 | SEEM41H_RS13185 | -
trehalose-6-phosphate hydrolase | Water + alpha,alpha-Trehalose 6-phosphate -> D-Glucose 6-phosphate + D-glucose | cytosol | 3.2.1.93 | SEEM41H_RS08875 | -
trehalose-phosphatase | Water + alpha,alpha-Trehalose 6-phosphate -> hydrogenphosphate + Trehalose | cytosol | 3.1.3.12 | SEEM41H_RS13180 | -
Alpha, Alpha-Trehalase | Water + Trehalose -> 2 D-glucose | cytosol | 3.2.1.28 | (SEEM41H_RS13895 or WP_000612835.1 or WP_000934254.1) or SEEM41H_RS21890 or (SEEM41H_RS06310 or WP_000945954.1) | -
maltose O-acetyltransferase | Acetyl-CoA + Maltose <-> Acetyl-maltose + Coenzyme A | cytosol | 2.3.1.79 | WP_001278791.1 or SEEM41H_RS21695 | -
UDPglucose Pyrophosphohydrolase | Water + UDPglucose -> D-Glucose 1-phosphate + 2 proton + UMP | cytosol | 3.6.1.45, 3.6.1.8, 3.6.1.9 | SEEM41H_RS21585 | -

Genes: SEEM41H_RS07570, WP_000871545.1, SEEM41H_RS01395, SEEM41H_RS16750, WP_001257338.1, SEEM41H_RS21040, SEEM41H_RS07565, WP_000082250.1, WP_000993420.1, SEEM41H_RS07495, SEEM41H_RS07490, WP_001087018.1, SEEM41H_RS05135, WP_001278791.1, SEEM41H_RS21695, SEEM41H_RS17785, WP_000191414.1, SEEM41H_RS08875, SEEM41H_RS13180, SEEM41H_RS13185, SEEM41H_RS13895, WP_000612835.1, WP_000934254.1, SEEM41H_RS21890, SEEM41H_RS06310, WP_000945954.1, SEEM41H_RS21585